Lactobacillus taiwanensis strain 107d (Tjmoutinho/Lactobacillus): Fructose and mannose metabolism
Organism: Lactobacillus taiwanensis
6 reactions and 6 genes.
The model file names no subsystems; reactions are grouped by the subsystem or pathway that their identifiers have in BiGG, VMH, KEGG or MetaCyc, so a group may be only a fragment of its pathway.

1. ATP:6-deoxy-L-galactose 1-phosphotransferase (rxn02262_c), EC 2.7.1.52
   ATP + L-Fucose <=> ADP + H+ + L-Fucose 1-phosphate  (cytosol)
   Genes: 508451_._23_._peg_._56

2. ATP:D-fructose 1-phosphotransferase (rxn00627_c), EC 2.7.1.3
   ATP + D-Fructose <=> ADP + H+ + D-fructose-1-phosphate  (cytosol)
   Genes: 508451_._23_._peg_._1093

3. ATP:D-fructose-1-phosphate 6-phosphotransferase (rxn01492_c), EC 2.7.1.56
   ATP + D-fructose-1-phosphate <=> ADP + H+ + D-fructose-1,6-bisphosphate  (cytosol)
   Genes: 508451_._23_._peg_._56 or 508451_._23_._peg_._1318

4. D-Fructose 1-phosphate D-glyceraldehyde-3-phosphate-lyase (rxn01870_c), EC 4.1.2.13
   D-fructose-1-phosphate <=> Glycerone-phosphate + D-Glyceraldehyde  (cytosol)
   Genes: 508451_._23_._peg_._732

5. L-Rhamnulose-1-phosphate lactaldehyde-lyase (rxn01621_c), EC 4.1.2.19
   L-Rhamnulose 1-phosphate <=> Glycerone-phosphate + L-Lactaldehyde  (cytosol)
   Genes: 508451_._23_._peg_._2113

6. ATP:D-glyceraldehyde 3-phosphotransferase (rxn00780_c), EC 2.7.1.28
   ATP + D-Glyceraldehyde <=> ADP + H+ + Glyceraldehyde3-phosphate  (cytosol)
   Genes: 508451_._23_._peg_._378

Genes: 508451_._23_._peg_._378, 508451_._23_._peg_._56, 508451_._23_._peg_._1318, 508451_._23_._peg_._1093, 508451_._23_._peg_._732, 508451_._23_._peg_._2113